# Cardiolipin Biosynthesis CL(18:4(6Z,9Z,12Z,15Z)/18:1(9Z)/20:5(5Z,8Z,11Z,14Z,17Z)/16:0) (SMP0219771)

Organism: Homo sapiens
Category: Metabolic

## Reactions among these elements
1. Dihydroxyacetone phosphate + NADH => Glycerol 3-phosphate + NAD; catalyst: Glycerol-3-phosphate dehydrogenase [NAD(+)], cytoplasmic (GPD1)
2. Stearidonoyl-CoA + Glycerol 3-phosphate => Coenzyme A + LysoPA(18:4(6Z,9Z,12Z,15Z)/0:0); catalyst: Glycerol-3-phosphate acyltransferase (GPAM)

## Proteins
Glycerol-3-phosphate dehydrogenase [NAD(+)], cytoplasmic (GPD1, P21695); 1-Acyl-sn-glycerol-3-phosphate acyltransferase epsilon (AGPAT5, Q9NUQ2); Phosphatidate cytidylyltransferase 2 (CDS2, O95674); CDP-diacylglycerol--glycerol-3-phosphate 3-phosphatidyltransferase, mitochondrial (PGS1, Q32NB8); Phosphatidylglycerophosphatase and protein-tyrosine phosphatase 1 (PTPMT1, Q8WUK0); Cardiolipin synthase (CRLS1, Q9UJA2); Glycerol-3-phosphate acyltransferase

## Genes in the diagram
GPAM

## Metabolites
Coenzyme A; Cytidine monophosphate; Cytidine triphosphate; Dihydroxyacetone phosphate; Glycerol 3-phosphate; Hydrogen Ion; LysoPA(18:4(6Z,9Z,12Z,15Z)/0:0); NAD; NADH; Oleoyl-CoA; PA(18:4(6Z,9Z,12Z,15Z)/18:1(9Z)); PG(16:0/16:0); Phosphate; Pyrophosphate; Stearidonoyl-CoA; Water

## Description
Cardiolipin (CL) is an important component of the inner mitochondrial membrane where it constitutes about 20% of the total lipid composition. It is essential for the optimal function of numerous enzymes that are involved in mitochondrial energy metabolism (Wikipedia). Cardiolipin biosynthesis occurs mainly in the mitochondria, but there also exists an alternative synthesis route for CDP-diacylglycerol that takes place in the endoplasmic reticulum. This second route may supplement this pathway. All membrane-localized enzymes are coloured dark green in the image. First, dihydroxyacetone phosphate (or glycerone phosphate) from glycolysis is used by the cytosolic enzyme glycerol-3-phosphate dehydrogenase [NAD(+)] to synthesize sn-glycerol 3-phosphate. Second, the mitochondrial outer membrane enzyme glycerol-3-phosphate acyltransferase esterifies an acyl-group to the sn-1 position of sn-glycerol 3-phosphate to form 1-acyl-sn-glycerol 3-phosphate (lysophosphatidic acid or LPA). Third, the enzyme 1-acyl-sn-glycerol-3-phosphate acyltransferase converts LPA into phosphatidic acid (PA or 1,2-diacyl-sn-glycerol 3-phosphate) by esterifying an acyl-group to the sn-2 position of the glycerol backbone. PA is then transferred to the inner mitochondrial membrane to continue cardiolipin synthesis. Fourth, magnesium-dependent phosphatidate cytidylyltransferase catalyzes the conversion of PA into CDP-diacylglycerol. Fifth, CDP-diacylglycerol--glycerol-3-phosphate 3-phosphatidyltransferase synthesizes phosphatidylglycerophosphate (PGP). Sixth, phosphatidylglycerophosphatase and protein-tyrosine phosphatase dephosphorylates PGP to form phosphatidylglycerol (PG). Last, cardiolipin synthase catalyzes the synthesis of cardiolipin by transferring a phosphatidyl group from a second CDP-diacylglycerol to PG. It requires a divalent metal cation cofactor.

## References
PMID 16678169, PMID 21173190, PMID 22409430, PMID 16460752, PMID 24549054, PMID 7772607, PMID 14702039, PMID 17974005